Biosynthesis of amino acids - Fusobacterium gonidiaformans
KEGG pathway fgo01230
Organism: Fusobacterium gonidiaformans (Prokaryotes > Bacteria > Fusobacteriota > Fusobacterium)
Derived from the reference map by orthology, which does not show that the pathway is active here.
Class: Pathway map

Glycolysis, core module involving three-carbon compounds (module M00002, complete in this genome):
1. Glycerone phosphate <=> D-Glyceraldehyde 3-phosphate. D-Glyceraldehyde 3-phosphate <=> Glycerone phosphate (R01015, EC 5.3.1.1). Catalysed by triosephosphate isomerase (TIM): C4N16_03135.
2. D-Glyceraldehyde 3-phosphate <=> 3-Phospho-D-glyceroyl phosphate. D-Glyceraldehyde 3-phosphate + Orthophosphate + NAD+ <=> 3-Phospho-D-glyceroyl phosphate + NADH + H+ (R01061, EC 1.2.1.12). Catalysed by glyceraldehyde 3-phosphate dehydrogenase (phosphorylating): gap (C4N16_08170).
3. 3-Phospho-D-glyceroyl phosphate <=> 3-Phospho-D-glycerate. ATP + 3-Phospho-D-glycerate <=> ADP + 3-Phospho-D-glyceroyl phosphate (R01512, EC 2.7.2.3). Catalysed by phosphoglycerate kinase: pgk (C4N16_08165).
4. 3-Phospho-D-glycerate <=> 2-Phospho-D-glycerate. 2-Phospho-D-glycerate <=> 3-Phospho-D-glycerate (R01518, EC 5.4.2.11, 5.4.2.12). Catalysed by 2,3-bisphosphoglycerate-dependent phosphoglycerate mutase: C4N16_01040; 2,3-bisphosphoglycerate-independent phosphoglycerate mutase: C4N16_03140.
5. 2-Phospho-D-glycerate <=> Phosphoenolpyruvate. 2-Phospho-D-glycerate <=> Phosphoenolpyruvate + H2O (R00658, EC 4.2.1.11). Catalysed by enolase 1/2/3: C4N16_07115.
6. Phosphoenolpyruvate => Pyruvate. ATP + Pyruvate <=> ADP + Phosphoenolpyruvate (R00200, EC 2.7.1.40). Catalysed by pyruvate kinase: C4N16_07120.

Shikimate pathway, phosphoenolpyruvate + erythrose-4P => chorismate (module M00022, partly present):
1. Phosphoenolpyruvate + D-Erythrose 4-phosphate => 2-Dehydro-3-deoxy-D-arabino-heptonate 7-phosphate. Phosphoenolpyruvate + D-Erythrose 4-phosphate + H2O <=> 2-Dehydro-3-deoxy-D-arabino-heptonate 7-phosphate + Orthophosphate (R01826, EC 2.5.1.54). Catalysed by 3-deoxy-7-phosphoheptulonate synthase: aroF (C4N16_01330).
2. 2-Dehydro-3-deoxy-D-arabino-heptonate 7-phosphate => 3-Dehydroquinate. Reaction R03083. No gene is listed for this step.
3. 3-Dehydroquinate => 3-Dehydroshikimate. 3-Dehydroquinate <=> 3-Dehydroshikimate + H2O (R03084, EC 4.2.1.10). Catalysed by 3-dehydroquinate dehydratase II: aroQ (C4N16_05370).
4. 3-Dehydroshikimate => Shikimate. Reaction R02413. No gene is listed for this step.
5. Shikimate => Shikimate 3-phosphate. ATP + Shikimate <=> ADP + Shikimate 3-phosphate (R02412, EC 2.7.1.71). Catalysed by shikimate kinase: C4N16_04875.
6. Shikimate 3-phosphate => 5-O-(1-Carboxyvinyl)-3-phosphoshikimate. Phosphoenolpyruvate + Shikimate 3-phosphate <=> Orthophosphate + 5-O-(1-Carboxyvinyl)-3-phosphoshikimate (R03460, EC 2.5.1.19). Catalysed by 3-phosphoshikimate 1-carboxyvinyltransferase: aroA (C4N16_05390).
7. 5-O-(1-Carboxyvinyl)-3-phosphoshikimate => Chorismate. 5-O-(1-Carboxyvinyl)-3-phosphoshikimate <=> Chorismate + Orthophosphate (R01714, EC 4.2.3.5). Catalysed by chorismate synthase: C4N16_05385.

Pentose phosphate pathway, non-oxidative phase, fructose-6P => ribose-5P (module M00007, partly present):
1. D-Fructose 6-phosphate + D-Glyceraldehyde 3-phosphate <=> D-Erythrose 4-phosphate + D-Xylulose 5-phosphate (R01067, EC 2.2.1.1). Catalysed by transketolase: C4N16_00215, C4N16_00220.
2. D-Erythrose 4-phosphate + D-Fructose 6-phosphate <=> Sedoheptulose 7-phosphate + D-Glyceraldehyde 3-phosphate. Reaction R08575. No gene is listed for this step.
3. Sedoheptulose 7-phosphate + D-Glyceraldehyde 3-phosphate <=> D-Ribose 5-phosphate + D-Xylulose 5-phosphate (R01641, EC 2.2.1.1). Catalysed by transketolase: C4N16_00215, C4N16_00220.
4. D-Xylulose 5-phosphate <=> D-Ribulose 5-phosphate. D-Ribulose 5-phosphate <=> D-Xylulose 5-phosphate (R01529, EC 5.1.3.1). Catalysed by ribulose-phosphate 3-epimerase: C4N16_03360.
5. D-Ribulose 5-phosphate <=> D-Ribose 5-phosphate. D-Ribose 5-phosphate <=> D-Ribulose 5-phosphate (R01056, EC 5.3.1.6). Catalysed by ribose 5-phosphate isomerase B: rpiB (C4N16_05085).

Formaldehyde assimilation, ribulose monophosphate pathway (module M00345, partly present):
1. D-Ribulose 5-phosphate + Formaldehyde <=> D-arabino-Hex-3-ulose 6-phosphate. Reaction R05338. No gene is listed for this step.
2. D-arabino-Hex-3-ulose 6-phosphate <=> D-Fructose 6-phosphate. Reaction R05339. No gene is listed for this step.
3. D-Fructose 6-phosphate <=> D-Fructose 1,6-bisphosphate. ATP + D-Fructose 6-phosphate <=> ADP + D-Fructose 1,6-bisphosphate (R00756, EC 2.7.1.11). Catalysed by 6-phosphofructokinase 1: pfkA (C4N16_00045).
4. D-Fructose 1,6-bisphosphate <=> D-Glyceraldehyde 3-phosphate. D-Fructose 1,6-bisphosphate <=> Glycerone phosphate + D-Glyceraldehyde 3-phosphate (R01068, EC 4.1.2.13). Catalysed by fructose-bisphosphate aldolase, class II: fba (C4N16_07880).

Further reactions:
* LL-2,6-Diaminoheptanedioate <=> meso-2,6-Diaminoheptanedioate (R02735, EC 5.1.1.7). Catalysed by diaminopimelate epimerase: C4N16_07955.
* N-Succinyl-LL-2,6-diaminoheptanedioate => LL-2,6-Diaminoheptanedioate. N-Succinyl-LL-2,6-diaminoheptanedioate + H2O <=> Succinate + LL-2,6-Diaminoheptanedioate (R02734, EC 3.5.1.18). Catalysed by succinyl-diaminopimelate desuccinylase: C4N16_03425.
* L-Cystathionine => L-Homocysteine. L-Cystathionine + H2O <=> L-Homocysteine + Ammonia + Pyruvate (R01286, EC 4.4.1.13). Catalysed by cysteine-S-conjugate beta-lyase: C4N16_05880.
* L-Homocysteine => L-Methionine. 5-Methyltetrahydrofolate + L-Homocysteine <=> Tetrahydrofolate + L-Methionine (R00946, EC 2.1.1.13). Catalysed by 5-methyltetrahydrofolate--homocysteine methyltransferase: C4N16_03685.
* L-Threonine => 2-Oxobutanoate. L-Threonine <=> 2-Oxobutanoate + Ammonia (R00996, EC 4.3.1.19). Catalysed by threonine dehydratase: C4N16_03435.
* L-Methionine => S-Adenosyl-L-methionine. Orthophosphate + Diphosphate + S-Adenosyl-L-methionine <=> ATP + L-Methionine + H2O (R00177, EC 2.5.1.6). Catalysed by S-adenosylmethionine synthetase: C4N16_04295.
* S-Adenosyl-L-homocysteine => S-Ribosyl-L-homocysteine. S-Adenosyl-L-homocysteine + H2O <=> S-Ribosyl-L-homocysteine + Adenine (R00194, EC 3.2.2.9). Catalysed by adenosylhomocysteine nucleosidase: C4N16_00160.
* Chorismate <=> Prephenate (R01715, EC 5.4.99.5). Catalysed by chorismate mutase: C4N16_08275.
* Phenylpyruvate => L-Phenylalanine. L-Phenylalanine + 2-Oxoglutarate <=> Phenylpyruvate + L-Glutamate (R00694, EC 2.6.1.1). Catalysed by aspartate aminotransferase: C4N16_04675.
* 3-(4-Hydroxyphenyl)pyruvate => L-Tyrosine. L-Tyrosine + 2-Oxoglutarate <=> 3-(4-Hydroxyphenyl)pyruvate + L-Glutamate (R00734, EC 2.6.1.1). Catalysed by aspartate aminotransferase: C4N16_04675.
* D-Ribose 5-phosphate => 5-Phospho-alpha-D-ribose 1-diphosphate. ATP + D-Ribose 5-phosphate <=> AMP + 5-Phospho-alpha-D-ribose 1-diphosphate (R01049, EC 2.7.6.1). Catalysed by ribose-phosphate pyrophosphokinase: C4N16_03045.
* L-Histidinol phosphate => L-Histidinol. L-Histidinol phosphate + H2O <=> L-Histidinol + Orthophosphate (R03013, EC 3.1.3.15). Catalysed by histidinol-phosphatase (PHP family): C4N16_05065.
* L-Aspartate <=> Oxaloacetate. L-Aspartate + 2-Oxoglutarate <=> Oxaloacetate + L-Glutamate (R00355, EC 2.6.1.1). Catalysed by aspartate aminotransferase: C4N16_04675.
* L-Aspartate => L-Asparagine. ATP + L-Aspartate + Ammonia <=> AMP + Diphosphate + L-Asparagine (R00483, EC 6.3.1.1). Catalysed by aspartate--ammonia ligase: C4N16_05915.
* L-Glutamate => L-Glutamine. ATP + L-Glutamate + Ammonia <=> ADP + Orthophosphate + L-Glutamine (R00253, EC 6.3.1.2). Catalysed by glutamine synthetase: C4N16_02060.
* L-Glutamine => L-Glutamate. 2 L-Glutamate + NADP+ <=> L-Glutamine + 2-Oxoglutarate + NADPH + H+ (R00114, EC 1.4.1.13). Catalysed by glutamate synthase (NADPH) small chain: gltA (C4N16_06300).
* L-Threonine <=> Glycine. L-Threonine <=> Glycine + Acetaldehyde (R00751, EC 4.1.2.48). Catalysed by threonine aldolase: C4N16_07070.
* L-Serine => Pyruvate. L-Serine <=> Pyruvate + Ammonia (R00220, EC 4.3.1.17, 4.3.1.19). Catalysed by L-serine dehydratase: C4N16_03770; threonine dehydratase: C4N16_03435.

Modules complete in this genome:
* Glycolysis, core module involving three-carbon compounds (M00002)
* PRPP biosynthesis, ribose-5P => PRPP (M00005)
